One subsystem of EMBL GEMs Emergencia timonensis SN18, a genome-scale metabolic model of Emergencia timonensis SN18: 3 reactions and 5 genes.
The model file names no subsystems; reactions are grouped by the subsystem or pathway that their identifiers have in BiGG, VMH, KEGG or MetaCyc, so a group may be only a fragment of its pathway.

reaction | equation | compartment | EC | gene rule | PMID
Alcohol dehydrogenase  glycerol  NADP | D-Glyceraldehyde + H+ + Nicotinamide adenine dinucleotide phosphate - reduced → Glycerol + Nicotinamide adenine dinucleotide phosphate | cytosol | 1.1.1.72 | BN6539_RS12620 or BN6539_RS14155 | -
Dihydroxyacetone kinase | ATP + Dihydroxyacetone → ADP + Dihydroxyacetone phosphate + H+ | cytosol | 2.7.1.29 | BN6539_RS10005 or BN6539_RS10040 | -
D-Glyceraldehyde dehydrogenase | D-Glyceraldehyde + H2O + Nicotinamide adenine dinucleotide → (R)-Glycerate + 2 H+ + Nicotinamide adenine dinucleotide - reduced | cytosol | 1.2.1.3 | WP_082907505.1 | -

Subsystem: Glycerolipid metabolism